Biosynthesis of cofactors - Selenomonas sp. oral taxon 478
KEGG pathway sele01240
Organism: Selenomonas sp. oral taxon 478 (Prokaryotes > Bacteria > other Bacillota > Selenomonas)
Derived from the reference map by orthology, which does not show that the pathway is active here.
Class: Pathway map

## Cobalamin biosynthesis, anaerobic, uroporphyrinogen III => sirohydrochlorin => cobyrinate a,c-diamide (module M00924, complete in this genome)
(1) Uroporphyrinogen III => Precorrin 2. 2 S-Adenosyl-L-methionine + Uroporphyrinogen III <=> 2 S-Adenosyl-L-homocysteine + Precorrin 2 (R03194, EC 2.1.1.107). Catalysed by uroporphyrinogen III methyltransferase / synthase: ADJ74_09225.
(2) Precorrin 2 => Sirohydrochlorin. Precorrin 2 + NAD+ <=> Sirohydrochlorin + NADH + H+ (R03947, EC 1.3.1.76). Catalysed by precorrin-2 dehydrogenase: ADJ74_09210.
(3) Sirohydrochlorin => Cobalt-sirohydrochlorin. Sirohydrochlorin + Cobalt ion <=> Cobalt-sirohydrochlorin + 2 H+ (R05807, EC 4.99.1.3). Catalysed by sirohydrochlorin cobaltochelatase: ADJ74_07380.
(4) Cobalt-sirohydrochlorin => Cobalt-factor III. Cobalt-sirohydrochlorin + S-Adenosyl-L-methionine <=> Cobalt-factor III + S-Adenosyl-L-homocysteine (R05808, EC 2.1.1.151). Catalysed by precorrin-2/cobalt-factor-2 C20-methyltransferase: ADJ74_05420.
(5) Cobalt-factor III => Cobalt-precorrin 4. S-Adenosyl-L-methionine + Cobalt-factor III + Reduced acceptor <=> S-Adenosyl-L-homocysteine + Cobalt-precorrin 4 + Acceptor (R11580, EC 2.1.1.272). Catalysed by precorrin-3B C17-methyltransferase / cobalt-factor III methyltransferase: cbiH (ADJ74_00285).
(6) Cobalt-precorrin 4 => Cobalt-precorrin 5A. Cobalt-precorrin 4 + S-Adenosyl-L-methionine <=> Cobalt-precorrin 5A + S-Adenosyl-L-homocysteine (R05810, EC 2.1.1.271). Catalysed by precorrin-4/cobalt-precorrin-4 C11-methyltransferase: cbiF (ADJ74_00295).
(7) Cobalt-precorrin 5A => Cobalt-precorrin 5B. Cobalt-precorrin 5A + H2O <=> Cobalt-precorrin 5B + Acetaldehyde (R07772, EC 3.7.1.12). Catalysed by cobalt-precorrin 5A hydrolase: ADJ74_00290.
(8) Cobalt-precorrin 5B => Cobalt-precorrin 6. Cobalt-precorrin 5B + S-Adenosyl-L-methionine <=> Cobalt-precorrin 6 + S-Adenosyl-L-homocysteine (R07773, EC 2.1.1.195). Catalysed by cobalt-precorrin-5B (C1)-methyltransferase: ADJ74_00310.
(9) Cobalt-precorrin 6 => Cobalt-dihydro-precorrin 6. Cobalt-precorrin 6 + NADH + H+ <=> Cobalt-dihydro-precorrin 6 + NAD+ (R05812, EC 1.3.1.106). Catalysed by precorrin-6A/cobalt-precorrin-6A reductase: ADJ74_00280.
(10) Cobalt-dihydro-precorrin 6 => Cobalt-precorrin 7. Cobalt-dihydro-precorrin 6 + S-Adenosyl-L-methionine <=> Cobalt-precorrin 7 + S-Adenosyl-L-homocysteine + CO2 (R07774, EC 2.1.1.196). Catalysed by cobalt-precorrin-6B (C15)-methyltransferase: ADJ74_00300.
(11) Cobalt-precorrin 7 => Cobalt-precorrin 8. Cobalt-precorrin 7 + S-Adenosyl-L-methionine <=> Cobalt-precorrin 8 + S-Adenosyl-L-homocysteine (R07775, EC 2.1.1.289). Catalysed by cobalt-precorrin-7 (C5)-methyltransferase: ADJ74_00305.
(12) Cobalt-precorrin 8 <=> Cobyrinate (R05814, EC 5.4.99.60). Catalysed by precorrin-8X/cobalt-precorrin-8 methylmutase: ADJ74_00275.
(13) Cobyrinate => Cob(II)yrinate a,c diamide. Cobyrinate + 2 L-Glutamine + 2 ATP + 2 H2O <=> Cob(II)yrinate a,c diamide + 2 L-Glutamate + 2 ADP + 2 Orthophosphate (R05815, EC 6.3.5.11). Catalysed by cobyrinic acid a,c-diamide synthase: ADJ74_00270.

## Cobalamin biosynthesis, cobyrinate a,c-diamide => cobalamin (module M00122, complete in this genome)
(1) Cob(II)yrinate a,c diamide => Adenosyl cobyrinate a,c diamide. 2 ATP + 2 Cob(II)yrinate a,c diamide + [Reduced NADPH---hemoprotein reductase] <=> 2 Triphosphate + 2 Adenosyl cobyrinate a,c diamide + [Oxidized NADPH---hemoprotein reductase] (R12184, EC 2.5.1.17). Catalysed by cob(I)alamin adenosyltransferase: ADJ74_06365; cob(I)alamin adenosyltransferase: ADJ74_09920, ADJ74_09955.
(2) Adenosyl cobyrinate a,c diamide => Adenosyl cobyrinate hexaamide. Adenosyl cobyrinate a,c diamide + 4 L-Glutamine + 4 ATP + 4 H2O <=> Adenosyl cobyrinate hexaamide + 4 L-Glutamate + 4 Orthophosphate + 4 ADP (R05225, EC 6.3.5.10). Catalysed by adenosylcobyric acid synthase: ADJ74_00260.
(3) Adenosyl cobyrinate hexaamide => Adenosyl cobinamide. ATP + Adenosyl cobyrinate hexaamide + (R)-1-Aminopropan-2-ol <=> ADP + Orthophosphate + Adenosyl cobinamide (R07302, EC 6.3.1.10). Catalysed by adenosylcobinamide-phosphate synthase: ADJ74_00255.
(4) Adenosyl cobinamide => Adenosyl cobinamide phosphate. Adenosyl cobinamide + ATP <=> Adenosyl cobinamide phosphate + ADP (R05221, EC 2.7.1.156). Catalysed by adenosylcobinamide kinase / adenosylcobinamide-phosphate guanylyltransferase: ADJ74_00265. Alternatively: Adenosyl cobinamide + GTP <=> Adenosyl cobinamide phosphate + GDP (R06558, EC 2.7.1.156). Catalysed by adenosylcobinamide kinase / adenosylcobinamide-phosphate guanylyltransferase: ADJ74_00265.
* Alternative to steps 3-4: Adenosyl cobyrinate hexaamide => Adenosyl cobinamide phosphate. Adenosyl cobyrinate hexaamide + D-1-Aminopropan-2-ol O-phosphate + ATP <=> Adenosyl cobinamide phosphate + ADP + Orthophosphate (R06529, EC 6.3.1.10). Catalysed by adenosylcobinamide-phosphate synthase: ADJ74_00255.
(5) Adenosyl cobinamide phosphate => Adenosine-GDP-cobinamide. Adenosyl cobinamide phosphate + GTP <=> Adenosine-GDP-cobinamide + Diphosphate (R05222, EC 2.7.7.62). Catalysed by adenosylcobinamide kinase / adenosylcobinamide-phosphate guanylyltransferase: ADJ74_00265.
(6) New starting compound: Dimethylbenzimidazole => N1-(5-Phospho-alpha-D-ribosyl)-5,6-dimethylbenzimidazole. Nicotinate D-ribonucleotide + Dimethylbenzimidazole <=> Nicotinate + N1-(5-Phospho-alpha-D-ribosyl)-5,6-dimethylbenzimidazole + H+ (R04148, EC 2.4.2.21). Catalysed by nicotinate-nucleotide--dimethylbenzimidazole phosphoribosyltransferase: ADJ74_08765.
(7) N1-(5-Phospho-alpha-D-ribosyl)-5,6-dimethylbenzimidazole => alpha-Ribazole. N1-(5-Phospho-alpha-D-ribosyl)-5,6-dimethylbenzimidazole + H2O <=> alpha-Ribazole + Orthophosphate (R04594, EC 3.1.3.73). Catalysed by alpha-ribazole phosphatase: ADJ74_00240.
(8) Adenosine-GDP-cobinamide + alpha-Ribazole => Cobamide coenzyme. Cobamide coenzyme + GMP <=> Adenosine-GDP-cobinamide + alpha-Ribazole (R05223, EC 2.7.8.26). Catalysed by adenosylcobinamide-GDP ribazoletransferase: ADJ74_00250.

## Pyrimidine ribonucleotide biosynthesis, UMP => UDP/UTP,CDP/CTP (module M00052, complete in this genome)
(1) UMP <=> UDP. ATP + UMP <=> ADP + UDP (R00158, EC 2.7.4.22). Catalysed by uridylate kinase: pyrH (ADJ74_10170).
(2) UDP <=> UTP. ATP + UDP <=> ADP + UTP (R00156, EC 2.7.4.6). Catalysed by nucleoside-diphosphate kinase: ADJ74_06360.
(3) UTP => CTP. ATP + UTP + Ammonia <=> ADP + Orthophosphate + CTP (R00571, EC 6.3.4.2). Catalysed by CTP synthase: ADJ74_07825. Alternatively: ATP + UTP + L-Glutamine + H2O <=> ADP + Orthophosphate + CTP + L-Glutamate (R00573, EC 6.3.4.2). Catalysed by CTP synthase: ADJ74_07825.
(4) CTP <=> CDP. ATP + CDP <=> ADP + CTP (R00570, EC 2.7.4.6). Catalysed by nucleoside-diphosphate kinase: ADJ74_06360.

## Coenzyme A biosynthesis, pantothenate => CoA (module M00120, complete in this genome)
(1) Pantothenate => D-4'-Phosphopantothenate. ATP + Pantothenate <=> ADP + D-4'-Phosphopantothenate (R03018, EC 2.7.1.33). Catalysed by type III pantothenate kinase: ADJ74_07950.
(2) D-4'-Phosphopantothenate => (R)-4'-Phosphopantothenoyl-L-cysteine. CTP + D-4'-Phosphopantothenate + L-Cysteine <=> CMP + Diphosphate + (R)-4'-Phosphopantothenoyl-L-cysteine (R04231, EC 6.3.2.5). Catalysed by phosphopantothenoylcysteine decarboxylase / phosphopantothenate---cysteine ligase: ADJ74_06420.
(3) (R)-4'-Phosphopantothenoyl-L-cysteine => Pantetheine 4'-phosphate. (R)-4'-Phosphopantothenoyl-L-cysteine <=> Pantetheine 4'-phosphate + CO2 (R03269, EC 4.1.1.36). Catalysed by phosphopantothenoylcysteine decarboxylase / phosphopantothenate---cysteine ligase: ADJ74_06420.
(4) Pantetheine 4'-phosphate => Dephospho-CoA. ATP + Pantetheine 4'-phosphate <=> Diphosphate + Dephospho-CoA (R03035, EC 2.7.7.3). Catalysed by pantetheine-phosphate adenylyltransferase: coaD (ADJ74_00535).
(5) Dephospho-CoA => CoA. ATP + Dephospho-CoA <=> ADP + CoA (R00130, EC 2.7.1.24). Catalysed by dephospho-CoA kinase: ADJ74_06375.

## Adenine ribonucleotide biosynthesis, IMP => ADP,ATP (module M00049, complete in this genome)
(1) IMP => N6-(1,2-Dicarboxyethyl)-AMP. GTP + IMP + L-Aspartate <=> GDP + Orthophosphate + N6-(1,2-Dicarboxyethyl)-AMP (R01135, EC 6.3.4.4). Catalysed by adenylosuccinate synthase: ADJ74_03205.
(2) N6-(1,2-Dicarboxyethyl)-AMP => AMP. N6-(1,2-Dicarboxyethyl)-AMP <=> Fumarate + AMP (R01083, EC 4.3.2.2). Catalysed by adenylosuccinate lyase: ADJ74_03200.
(3) AMP => ADP. ATP + AMP <=> 2 ADP (R00127, EC 2.7.4.3). Catalysed by adenylate kinase: ADJ74_02280.
(4) ADP => ATP. ATP + NDP <=> ADP + Nucleoside triphosphate (R00331, EC 2.7.4.6). Catalysed by nucleoside-diphosphate kinase: ADJ74_06360.

## C1-unit interconversion, prokaryotes (module M00140, complete in this genome)
(1) Tetrahydrofolate => 5,10-Methylenetetrahydrofolate. 5,10-Methylenetetrahydrofolate + Glycine + H2O <=> Tetrahydrofolate + L-Serine (R00945, EC 2.1.2.1). Catalysed by glycine hydroxymethyltransferase: ADJ74_03725, ADJ74_07415.
(2) 5,10-Methylenetetrahydrofolate <=> 5,10-Methenyltetrahydrofolate. 5,10-Methylenetetrahydrofolate + NADP+ <=> 5,10-Methenyltetrahydrofolate + NADPH (R01220, EC 1.5.1.5). Catalysed by methylenetetrahydrofolate dehydrogenase (NADP+) / methenyltetrahydrofolate cyclohydrolase: ADJ74_02550.
(3) 5,10-Methenyltetrahydrofolate <=> 10-Formyltetrahydrofolate. 5,10-Methenyltetrahydrofolate + H2O <=> 10-Formyltetrahydrofolate + H+ (R01655, EC 3.5.4.9). Catalysed by methylenetetrahydrofolate dehydrogenase (NADP+) / methenyltetrahydrofolate cyclohydrolase: ADJ74_02550.
(4) 10-Formyltetrahydrofolate => Tetrahydrofolate. Tetrahydrofolate + Formate + ATP <=> ADP + Orthophosphate + 10-Formyltetrahydrofolate (R00943, EC 6.3.4.3). Catalysed by formate--tetrahydrofolate ligase: ADJ74_02545.

## Heme biosynthesis, archaea, siroheme => heme (module M00847, complete in this genome)
(1) Siroheme => 12,18-Didecarboxysiroheme. Siroheme <=> 12,18-Didecarboxysiroheme + 2 CO2 (R12000, EC 4.1.1.111). Catalysed by siroheme decarboxylase: ADJ74_08260, ADJ74_08265.
(2) 12,18-Didecarboxysiroheme <=> Fe-coproporphyrin III (R12001). Catalysed by Fe-coproporphyrin III synthase: ADJ74_05495.
(3) Fe-coproporphyrin III => Heme. Fe-coproporphyrin III + 2 S-Adenosyl-L-methionine <=> Heme + 2 CO2 + 2 5'-Deoxyadenosine + 2 L-Methionine (R12002, EC 1.3.98.6). Catalysed by AdoMet-dependent heme synthase: ADJ74_05500.

## Riboflavin biosynthesis, plants and bacteria, GTP => riboflavin/FMN/FAD (module M00125, partly present)
(1) GTP => 2,5-Diamino-6-(5-phospho-D-ribosylamino)pyrimidin-4(3H)-one. GTP + 4 H2O <=> Formate + 2,5-Diamino-6-(5-phospho-D-ribosylamino)pyrimidin-4(3H)-one + 2 Orthophosphate (R00425, EC 3.5.4.25). Catalysed by 3,4-dihydroxy 2-butanone 4-phosphate synthase / GTP cyclohydrolase II: ADJ74_06470.
(2) 2,5-Diamino-6-(5-phospho-D-ribosylamino)pyrimidin-4(3H)-one => 5-Amino-6-(5'-phosphoribosylamino)uracil. 2,5-Diamino-6-(5-phospho-D-ribosylamino)pyrimidin-4(3H)-one + H2O <=> 5-Amino-6-(5'-phosphoribosylamino)uracil + Ammonia (R03459, EC 3.5.4.26). Catalysed by diaminohydroxyphosphoribosylaminopyrimidine deaminase / 5-amino-6-(5-phosphoribosylamino)uracil reductase: ADJ74_06460.
(3) 5-Amino-6-(5'-phosphoribosylamino)uracil => 5-Amino-6-(5'-phospho-D-ribitylamino)uracil. 5-Amino-6-(5'-phospho-D-ribitylamino)uracil + NADP+ <=> 5-Amino-6-(5'-phosphoribosylamino)uracil + NADPH + H+ (R03458, EC 1.1.1.193). Catalysed by diaminohydroxyphosphoribosylaminopyrimidine deaminase / 5-amino-6-(5-phosphoribosylamino)uracil reductase: ADJ74_06460.
(4) 5-Amino-6-(5'-phospho-D-ribitylamino)uracil => 5-Amino-6-(1-D-ribitylamino)uracil. Reaction R07280. No gene is listed for this step.
(5) New starting compound: D-Ribulose 5-phosphate => L-3,4-Dihydroxybutan-2-one 4-phosphate. D-Ribulose 5-phosphate <=> L-3,4-Dihydroxybutan-2-one 4-phosphate + Formate (R07281, EC 4.1.99.12). Catalysed by 3,4-dihydroxy 2-butanone 4-phosphate synthase / GTP cyclohydrolase II: ADJ74_06470.
(6) 5-Amino-6-(1-D-ribitylamino)uracil + L-3,4-Dihydroxybutan-2-one 4-phosphate => 6,7-Dimethyl-8-(D-ribityl)lumazine. 5-Amino-6-(1-D-ribitylamino)uracil + L-3,4-Dihydroxybutan-2-one 4-phosphate <=> 6,7-Dimethyl-8-(D-ribityl)lumazine + 2 H2O + Orthophosphate (R04457, EC 2.5.1.78). Catalysed by 6,7-dimethyl-8-ribityllumazine synthase: ribH (ADJ74_06480).
(7) 6,7-Dimethyl-8-(D-ribityl)lumazine => Riboflavin. 2 6,7-Dimethyl-8-(D-ribityl)lumazine <=> Riboflavin + 5-Amino-6-(1-D-ribitylamino)uracil (R00066, EC 2.5.1.9). Catalysed by riboflavin synthase: ADJ74_06465.
(8) Riboflavin => FMN. ATP + Riboflavin <=> ADP + FMN (R00549, EC 2.7.1.26). Catalysed by riboflavin kinase / FMN adenylyltransferase: ADJ74_09935.
(9) FMN => FAD. ATP + FMN <=> Diphosphate + FAD (R00161, EC 2.7.7.2). Catalysed by riboflavin kinase / FMN adenylyltransferase: ADJ74_09935.

## Cobalamin biosynthesis, aerobic, uroporphyrinogen III => precorrin 2 => cobyrinate a,c-diamide (module M00925, partly present)
(1) Uroporphyrinogen III => Precorrin 2. Reaction R03194 (ADJ74_09225), as in step 1 of module M00924.
(2) Precorrin 2 => Precorrin 3A. S-Adenosyl-L-methionine + Precorrin 2 <=> S-Adenosyl-L-homocysteine + Precorrin 3A + H+ (R03948, EC 2.1.1.130). Catalysed by precorrin-2/cobalt-factor-2 C20-methyltransferase: ADJ74_05420.
(3) Precorrin 3A => Precorrin 3B. Reaction R05217. No gene is listed for this step.
(4) Precorrin 3B => Precorrin 4. S-Adenosyl-L-methionine + Precorrin 3B <=> S-Adenosyl-L-homocysteine + Precorrin 4 (R05180, EC 2.1.1.131). Catalysed by precorrin-3B C17-methyltransferase / cobalt-factor III methyltransferase: cbiH.
(5) Precorrin 4 => Precorrin 5. S-Adenosyl-L-methionine + Precorrin 4 <=> S-Adenosyl-L-homocysteine + Precorrin 5 (R05181, EC 2.1.1.133). Catalysed by precorrin-4/cobalt-precorrin-4 C11-methyltransferase: cbiF.
(6) Precorrin 5 => Precorrin 6X. Reaction R05219. No gene is listed for this step.
(7) Precorrin 6X => Precorrin 6Y. Precorrin 6Y + NADP+ <=> Precorrin 6X + NADPH + H+ (R05150, EC 1.3.1.54). Catalysed by precorrin-6A/cobalt-precorrin-6A reductase: ADJ74_00280.
(8) Precorrin 6Y => Precorrin 8X. Reaction R05149. No gene is listed for this step.
(9) Precorrin 8X <=> Hydrogenobyrinate (R05177, EC 5.4.99.61). Catalysed by precorrin-8X/cobalt-precorrin-8 methylmutase: ADJ74_00275.
(10) Hydrogenobyrinate => Hydrogenobyrinate a,c diamide. Hydrogenobyrinate + 2 L-Glutamine + 2 ATP + 2 H2O <=> Hydrogenobyrinate a,c diamide + 2 Orthophosphate + 2 L-Glutamate + 2 ADP (R05224, EC 6.3.5.9). Catalysed by cobyrinic acid a,c-diamide synthase: ADJ74_00270.
(11) Hydrogenobyrinate a,c diamide => Cob(II)yrinate a,c diamide. Hydrogenobyrinate a,c diamide + Cobalt ion + ATP + H2O <=> Cob(II)yrinate a,c diamide + Orthophosphate + ADP + H+ (R05227, EC 6.6.1.2). Catalysed by cobaltochelatase CobN: ADJ74_07595.

## Heme biosynthesis, plants and bacteria, glutamate => heme (module M00121, partly present)
(1) L-Glutamate => L-Glutamyl-tRNA(Glu). tRNA(Glu) + L-Glutamate + ATP <=> L-Glutamyl-tRNA(Glu) + Diphosphate + AMP (R05578, EC 6.1.1.17). Catalysed by glutamyl-tRNA synthetase: ADJ74_02160.
(2) L-Glutamyl-tRNA(Glu) => (S)-4-Amino-5-oxopentanoate. L-Glutamyl-tRNA(Glu) + NADPH + H+ <=> (S)-4-Amino-5-oxopentanoate + tRNA(Glu) + NADP+ (R04109, EC 1.2.1.70). Catalysed by glutamyl-tRNA reductase: ADJ74_09215.
(3) (S)-4-Amino-5-oxopentanoate => 5-Aminolevulinate. 5-Aminolevulinate <=> (S)-4-Amino-5-oxopentanoate (R02272, EC 5.4.3.8). Catalysed by glutamate-1-semialdehyde 2,1-aminomutase: ADJ74_06630, ADJ74_09235.
(4) 5-Aminolevulinate => Porphobilinogen. 2 5-Aminolevulinate <=> Porphobilinogen + 2 H2O (R00036, EC 4.2.1.24). Catalysed by porphobilinogen synthase: ADJ74_09230.
(5) Porphobilinogen => Hydroxymethylbilane. 4 Porphobilinogen + H2O <=> Hydroxymethylbilane + 4 Ammonia (R00084, EC 2.5.1.61). Catalysed by hydroxymethylbilane synthase: ADJ74_09220.
(6) Hydroxymethylbilane => Uroporphyrinogen III. Hydroxymethylbilane <=> Uroporphyrinogen III + H2O (R03165, EC 4.2.1.75). Catalysed by uroporphyrinogen III methyltransferase / synthase: ADJ74_09225.
(7) Uroporphyrinogen III => Coproporphyrinogen III. Uroporphyrinogen III <=> Coproporphyrinogen III + 4 CO2 (R03197, EC 4.1.1.37). Catalysed by uroporphyrinogen decarboxylase: ADJ74_05875.
(8) Coproporphyrinogen III => Protoporphyrinogen IX. Reaction R03220 or R06895. No gene is listed for this step.
(9) Protoporphyrinogen IX => Protoporphyrin. Reaction R03222 or R09489 or R12605. No gene is listed for this step.
(10) Protoporphyrin => Heme. Reaction R00310. No gene is listed for this step.

## De novo pyrimidine biosynthesis, glutamine (+ PRPP) => UMP (module M00051, partly present)
(1) L-Glutamine => Carbamoyl phosphate. 2 ATP + L-Glutamine + HCO3- + H2O <=> 2 ADP + Orthophosphate + L-Glutamate + Carbamoyl phosphate (R00575, EC 6.3.5.5). Catalysed by carbamoyl-phosphate synthase large subunit: ADJ74_08890; carbamoyl-phosphate synthase small subunit: ADJ74_08885.
(2) Carbamoyl phosphate => N-Carbamoyl-L-aspartate. Carbamoyl phosphate + L-Aspartate <=> Orthophosphate + N-Carbamoyl-L-aspartate (R01397, EC 2.1.3.2). Catalysed by aspartate carbamoyltransferase catalytic subunit: ADJ74_08875.
(3) N-Carbamoyl-L-aspartate => (S)-Dihydroorotate. (S)-Dihydroorotate + H2O <=> N-Carbamoyl-L-aspartate (R01993, EC 3.5.2.3). Catalysed by dihydroorotase: ADJ74_08880.
(4) (S)-Dihydroorotate => Orotate. (S)-Dihydroorotate + NAD+ <=> Orotate + H+ + NADH (R01869, EC 1.3.1.14). Catalysed by dihydroorotate dehydrogenase electron transfer subunit: ADJ74_08895; dihydroorotate dehydrogenase (NAD+) catalytic subunit: ADJ74_08900.
(5) Orotate + 5-Phospho-alpha-D-ribose 1-diphosphate => Orotidine 5'-phosphate. Orotidine 5'-phosphate + Diphosphate <=> Orotate + 5-Phospho-alpha-D-ribose 1-diphosphate (R01870, EC 2.4.2.10). Catalysed by orotate phosphoribosyltransferase: ADJ74_10420.
(6) Orotidine 5'-phosphate => UMP. Orotidine 5'-phosphate <=> UMP + CO2 (R00965, EC 4.1.1.23). Catalysed by orotidine-5'-phosphate decarboxylase: ADJ74_10425.

## Pimeloyl-ACP biosynthesis, BioC-BioH pathway, malonyl-ACP => pimeloyl-ACP (module M00572, partly present)
(1) Malonyl-[acyl-carrier protein] => Malonyl-[acp] methyl ester. Reaction R09543. No gene is listed for this step.
(2) Malonyl-[acp] methyl ester => 3-Ketoglutaryl-[acp] methyl ester. Malonyl-[acp] methyl ester + Malonyl-[acyl-carrier protein] <=> 3-Ketoglutaryl-[acp] methyl ester + CO2 + Acyl-carrier protein (R10115, EC 2.3.1.179). Catalysed by 3-oxoacyl-[acyl-carrier-protein] synthase II: ADJ74_00480.
(3) 3-Ketoglutaryl-[acp] methyl ester => 3-Hydroxyglutaryl-[acp] methyl ester. 3-Ketoglutaryl-[acp] methyl ester + NADPH + H+ <=> 3-Hydroxyglutaryl-[acp] methyl ester + NADP+ (R10116, EC 1.1.1.100). Catalysed by 3-oxoacyl-[acyl-carrier protein] reductase: ADJ74_00495.
(4) 3-Hydroxyglutaryl-[acp] methyl ester => Enoylglutaryl-[acp] methyl ester. 3-Hydroxyglutaryl-[acp] methyl ester <=> Enoylglutaryl-[acp] methyl ester + H2O (R10117, EC 4.2.1.59). Catalysed by 3-hydroxyacyl-[acyl-carrier-protein] dehydratase: ADJ74_06215.
(5) Enoylglutaryl-[acp] methyl ester => Glutaryl-[acp] methyl ester. Reaction R10118. No gene is listed for this step.
(6) Glutaryl-[acp] methyl ester => 3-Ketopimeloyl-[acp] methyl ester. Glutaryl-[acp] methyl ester + Malonyl-[acyl-carrier protein] <=> 3-Ketopimeloyl-[acp] methyl ester + CO2 + Acyl-carrier protein (R10119, EC 2.3.1.179). Catalysed by 3-oxoacyl-[acyl-carrier-protein] synthase II: ADJ74_00480.
(7) 3-Ketopimeloyl-[acp] methyl ester => 3-Hydroxypimeloyl-[acp] methyl ester. 3-Ketopimeloyl-[acp] methyl ester + NADPH + H+ <=> 3-Hydroxypimeloyl-[acp] methyl ester + NADP+ (R10120, EC 1.1.1.100). Catalysed by 3-oxoacyl-[acyl-carrier protein] reductase: ADJ74_00495.
(8) 3-Hydroxypimeloyl-[acp] methyl ester => Enoylpimeloyl-[acp] methyl ester. 3-Hydroxypimeloyl-[acp] methyl ester <=> Enoylpimeloyl-[acp] methyl ester + H2O (R10121, EC 4.2.1.59). Catalysed by 3-hydroxyacyl-[acyl-carrier-protein] dehydratase: ADJ74_06215.
(9) Enoylpimeloyl-[acp] methyl ester => Pimeloyl-[acyl-carrier protein] methyl ester. Reaction R10122. No gene is listed for this step.
(10) Pimeloyl-[acyl-carrier protein] methyl ester => Pimeloyl-[acyl-carrier protein]. Reaction R09725. No gene is listed for this step.

## Molybdenum cofactor biosynthesis, GTP => molybdenum cofactor (module M00880, partly present)
(1) GTP => (8S)-3',8-Cyclo-7,8-dihydroguanosine 5'-triphosphate. GTP + S-Adenosyl-L-methionine + Reduced acceptor <=> (8S)-3',8-Cyclo-7,8-dihydroguanosine 5'-triphosphate + 5'-Deoxyadenosine + L-Methionine + Acceptor (R09394, EC 4.1.99.22). Catalysed by GTP 3',8-cyclase: ADJ74_05770.
(2) (8S)-3',8-Cyclo-7,8-dihydroguanosine 5'-triphosphate => Precursor Z. (8S)-3',8-Cyclo-7,8-dihydroguanosine 5'-triphosphate + H2O <=> Precursor Z + Diphosphate (R11372, EC 4.6.1.17). Catalysed by cyclic pyranopterin monophosphate synthase: ADJ74_05755.
(3) Precursor Z => Molybdopterin. Reaction R09395. No gene is listed for this step.
(4) Molybdopterin => Adenylated molybdopterin. ATP + Molybdopterin <=> Diphosphate + Adenylated molybdopterin (R09726, EC 2.7.7.75). Catalysed by molybdopterin adenylyltransferase: ADJ74_05775.
(5) Adenylated molybdopterin => Molybdoenzyme molybdenum cofactor. Adenylated molybdopterin + Molybdate <=> Molybdoenzyme molybdenum cofactor + AMP + H2O (R09735, EC 2.10.1.1). Catalysed by molybdopterin molybdotransferase: ADJ74_05765.

## Biotin biosynthesis, pimeloyl-ACP/CoA => biotin (module M00123, partly present)
(1) Pimeloyl-[acyl-carrier protein] => 8-Amino-7-oxononanoate. Reaction R10124. No gene is listed for this step.
(2) New starting compound: Pimeloyl-CoA => 8-Amino-7-oxononanoate. Reaction R03210. No gene is listed for this step.
(3) 8-Amino-7-oxononanoate => 7,8-Diaminononanoate. S-Adenosyl-L-methionine + 8-Amino-7-oxononanoate <=> S-Adenosyl-4-methylthio-2-oxobutanoate + 7,8-Diaminononanoate (R03231, EC 2.6.1.62). Catalysed by adenosylmethionine---8-amino-7-oxononanoate aminotransferase: ADJ74_03170, ADJ74_03175.
(4) 7,8-Diaminononanoate => Dethiobiotin. ATP + 7,8-Diaminononanoate + CO2 <=> ADP + Orthophosphate + Dethiobiotin (R03182, EC 6.3.3.3). Catalysed by dethiobiotin synthetase: ADJ74_03180.
(5) Dethiobiotin => Biotin. Dethiobiotin + Sulfur donor + 2 S-Adenosyl-L-methionine + 2 e- + 2 H+ <=> Biotin + 2 L-Methionine + 2 5'-Deoxyadenosine (R01078, EC 2.8.1.6). Catalysed by biotin synthase: ADJ74_07005.

## Menaquinone biosynthesis, modified futalosine pathway (module M00931, partly present)
(1) Chorismate => 3-[(1-Carboxyvinyl)oxy]benzoate. Chorismate <=> 3-[(1-Carboxyvinyl)oxy]benzoate + H2O (R10666, EC 4.2.1.151). Catalysed by chorismate dehydratase: ADJ74_03770.
(2) 3-[(1-Carboxyvinyl)oxy]benzoate => 6-Amino-6-deoxyfutalosine. S-Adenosyl-L-methionine + 3-[(1-Carboxyvinyl)oxy]benzoate + H2O <=> 6-Amino-6-deoxyfutalosine + L-Methionine + HCO3- (R10667, EC 2.5.1.120). Catalysed by aminodeoxyfutalosine synthase: ADJ74_05060, ADJ74_05100.
(3) 6-Amino-6-deoxyfutalosine => Dehypoxanthine futalosine. Reaction R10668. No gene is listed for this step.
(4) Dehypoxanthine futalosine => Cyclic dehypoxanthine futalosine. Dehypoxanthine futalosine + S-Adenosyl-L-methionine <=> Cyclic dehypoxanthine futalosine + 5'-Deoxyadenosine + L-Methionine (R08588, EC 1.21.98.1). Catalysed by cyclic dehypoxanthinyl futalosine synthase: ADJ74_05105.
(5) Cyclic dehypoxanthine futalosine => 1,4-Dihydroxy-6-naphthoate. Reaction R08589. No gene is listed for this step.

## Further reactions
* 4-Amino-2-methyl-5-(phosphooxymethyl)pyrimidine => 4-Amino-5-hydroxymethyl-2-methylpyrimidine diphosphate. ATP + 4-Amino-2-methyl-5-(phosphooxymethyl)pyrimidine <=> ADP + 4-Amino-5-hydroxymethyl-2-methylpyrimidine diphosphate (R04509, EC 2.7.4.7). Catalysed by hydroxymethylpyrimidine/phosphomethylpyrimidine kinase: ADJ74_00725.
* 4-Amino-5-hydroxymethyl-2-methylpyrimidine diphosphate + 2-(2-Carboxy-4-methylthiazol-5-yl)ethyl phosphate => Thiamin monophosphate. 4-Amino-5-hydroxymethyl-2-methylpyrimidine diphosphate + 2-(2-Carboxy-4-methylthiazol-5-yl)ethyl phosphate <=> Thiamin monophosphate + Diphosphate + CO2 (R10712, EC 2.5.1.3). Catalysed by thiamine-phosphate pyrophosphorylase: ADJ74_00730.
* 4-Hydroxybenzoate + all-trans-Polyprenyl diphosphate => 4-Hydroxy-3-polyprenylbenzoate. all-trans-Polyprenyl diphosphate + 4-Hydroxybenzoate <=> 4-Hydroxy-3-polyprenylbenzoate + Diphosphate (R05000, EC 2.5.1.39). Catalysed by 4-hydroxybenzoate polyprenyltransferase: ADJ74_02555.
* 4-Hydroxy-3-polyprenylbenzoate => 2-Polyprenylphenol. 2-Polyprenylphenol + CO2 <=> 4-Hydroxy-3-polyprenylbenzoate (R04985, EC 4.1.1.98). Catalysed by 4-hydroxy-3-polyprenylbenzoate decarboxylase: ADJ74_02560; flavin prenyltransferase: ADJ74_05945.
* Nicotinate D-ribonucleotide => Deamino-NAD+. ATP + Nicotinate D-ribonucleotide <=> Diphosphate + Deamino-NAD+ (R03005, EC 2.7.7.18). Catalysed by nicotinate-nucleotide adenylyltransferase: ADJ74_00195.
* Deamino-NAD+ => NAD+. ATP + Deamino-NAD+ + L-Glutamine + H2O <=> AMP + Diphosphate + NAD+ + L-Glutamate (R00257, EC 6.3.5.1). Catalysed by NAD+ synthase (glutamine-hydrolysing): ADJ74_06785.
* D-Fructose 6-phosphate => D-Mannose 6-phosphate. D-Mannose 6-phosphate <=> D-Fructose 6-phosphate (R00772, EC 5.3.1.8). Catalysed by mannose-6-phosphate isomerase: ADJ74_07750.
* 7,8-Dihydroneopterin => 6-(Hydroxymethyl)-7,8-dihydropterin. 7,8-Dihydroneopterin <=> Glycolaldehyde + 6-(Hydroxymethyl)-7,8-dihydropterin (R03504, EC 4.1.2.25). Catalysed by 7,8-dihydroneopterin aldolase/epimerase/oxygenase: ADJ74_07545.
* 6-(Hydroxymethyl)-7,8-dihydropterin => Dihydropteroate. 6-(Hydroxymethyl)-7,8-dihydropterin + 4-Aminobenzoate <=> Dihydropteroate + H2O (R03066, EC 2.5.1.15). Catalysed by dihydropteroate synthase: ADJ74_07540.
* 6-Hydroxymethyl-7,8-dihydropterin diphosphate => Dihydropteroate. 6-Hydroxymethyl-7,8-dihydropterin diphosphate + 4-Aminobenzoate <=> Diphosphate + Dihydropteroate (R03067, EC 2.5.1.15). Catalysed by dihydropteroate synthase: ADJ74_07540.
* Dihydropteroate => Dihydrofolate. ATP + Dihydropteroate + L-Glutamate <=> ADP + Orthophosphate + Dihydrofolate (R02237, EC 6.3.2.12, 6.3.2.17). Catalysed by dihydrofolate synthase / folylpolyglutamate synthase: ADJ74_02525.
* D-Glucose 1-phosphate => UDP-glucose. UTP + D-Glucose 1-phosphate <=> Diphosphate + UDP-glucose (R00289, EC 2.7.7.9). Catalysed by UTP--glucose-1-phosphate uridylyltransferase: ADJ74_09355.
* 2-Oxo-3-hydroxy-4-phosphobutanoate <=> O-Phospho-4-hydroxy-L-threonine. O-Phospho-4-hydroxy-L-threonine + 2-Oxoglutarate <=> 2-Oxo-3-hydroxy-4-phosphobutanoate + L-Glutamate (R05085, EC 2.6.1.52). Catalysed by phosphoserine aminotransferase: ADJ74_05230.
* Thiamine => Thiamin diphosphate. ATP + Thiamine <=> AMP + Thiamin diphosphate (R00619, EC 2.7.6.2). Catalysed by thiamine pyrophosphokinase: ADJ74_10225.
* L-Valine <=> 3-Methyl-2-oxobutanoic acid. L-Valine + 2-Oxoglutarate <=> 3-Methyl-2-oxobutanoic acid + L-Glutamate (R01214, EC 2.6.1.42). Catalysed by branched-chain amino acid aminotransferase: ADJ74_02075.
* 8-Amino-7-(carboxyamino)nonanoate => Dethiobiotin. 8-Amino-7-(carboxyamino)nonanoate + ATP <=> Dethiobiotin + ADP + Orthophosphate (R12934, EC 6.3.3.3). Catalysed by dethiobiotin synthetase: ADJ74_03180.
* GTP => 7,8-Dihydroneopterin 3'-triphosphate. GTP + H2O <=> 7,8-Dihydroneopterin 3'-triphosphate + Formate (R00424, EC 3.5.4.16). Catalysed by GTP cyclohydrolase IA: ADJ74_07535; GTP cyclohydrolase IB: ADJ74_08150.
* 7,8-Dihydroneopterin 3'-triphosphate => 6-Pyruvoyltetrahydropterin. 7,8-Dihydroneopterin 3'-triphosphate <=> 6-Pyruvoyltetrahydropterin + Triphosphate (R04286, EC 4.2.3.12). Catalysed by 6-pyruvoyltetrahydropterin/6-carboxytetrahydropterin synthase: ADJ74_08065.
* 4-Methyl-5-(2-phosphooxyethyl)thiazole + 4-Amino-5-hydroxymethyl-2-methylpyrimidine diphosphate => Thiamin monophosphate. 4-Amino-5-hydroxymethyl-2-methylpyrimidine diphosphate + 4-Methyl-5-(2-phosphooxyethyl)thiazole <=> Diphosphate + Thiamin monophosphate (R03223, EC 2.5.1.3). Catalysed by thiamine-phosphate pyrophosphorylase: ADJ74_00730.
* NAD+ => NADP+. ATP + NAD+ <=> ADP + NADP+ (R00104, EC 2.7.1.23). Catalysed by NAD+ kinase: ADJ74_10470.
* Tetrahydrofolate <=> THF-L-glutamate. ATP + Tetrahydrofolate + L-Glutamate <=> ADP + Orthophosphate + THF-L-glutamate (R00942, EC 6.3.2.17). Catalysed by dihydrofolate synthase / folylpolyglutamate synthase: ADJ74_02525.
* 4-Amino-5-hydroxymethyl-2-methylpyrimidine => 4-Amino-2-methyl-5-(phosphooxymethyl)pyrimidine. ATP + 4-Amino-5-hydroxymethyl-2-methylpyrimidine <=> ADP + 4-Amino-2-methyl-5-(phosphooxymethyl)pyrimidine (R03471, EC 2.7.1.49). Catalysed by hydroxymethylpyrimidine/phosphomethylpyrimidine kinase: ADJ74_00725.
* 5-(2-Hydroxyethyl)-4-methylthiazole => 4-Methyl-5-(2-phosphooxyethyl)thiazole. ATP + 5-(2-Hydroxyethyl)-4-methylthiazole <=> ADP + 4-Methyl-5-(2-phosphooxyethyl)thiazole (R04448, EC 2.7.1.50). Catalysed by hydroxyethylthiazole kinase: ADJ74_00735.
* Pyridoxal <=> Pyridoxal phosphate. ATP + Pyridoxal <=> ADP + Pyridoxal phosphate (R00174, EC 2.7.1.35). Catalysed by pyridoxine kinase: ADJ74_08685.
* L-Methionine => S-Adenosyl-L-methionine. Orthophosphate + Diphosphate + S-Adenosyl-L-methionine <=> ATP + L-Methionine + H2O (R00177, EC 2.5.1.6). Catalysed by S-adenosylmethionine synthetase: ADJ74_06425.
* Nicotinamide => Nicotinate. Nicotinamide + H2O <=> Nicotinate + Ammonia (R01268, EC 3.5.1.19). Catalysed by nicotinamidase/pyrazinamidase: ADJ74_03905.
* Nicotinate => Nicotinate D-ribonucleotide. Nicotinate D-ribonucleotide + Diphosphate + ADP + Orthophosphate <=> Nicotinate + 5-Phospho-alpha-D-ribose 1-diphosphate + ATP + H2O + H+ (R01724, EC 6.3.4.21). Catalysed by nicotinate phosphoribosyltransferase: ADJ74_08845.
* Cob(I)alamin => Cobamide coenzyme. ATP + Cob(I)alamin <=> Triphosphate + Cobamide coenzyme (R01492, EC 2.5.1.17). Catalysed by cob(I)alamin adenosyltransferase: ADJ74_06365; cob(I)alamin adenosyltransferase: ADJ74_09920, ADJ74_09955.
* Pyridoxine <=> Pyridoxine phosphate. ATP + Pyridoxine <=> ADP + Pyridoxine phosphate (R01909, EC 2.7.1.35). Catalysed by pyridoxine kinase: ADJ74_08685.
* L-Cysteine => [Enzyme]-S-sulfanylcysteine. [Enzyme]-cysteine + L-Cysteine <=> [Enzyme]-S-sulfanylcysteine + L-Alanine (R07460, EC 2.8.1.7). Catalysed by cysteine desulfurase: ADJ74_07215.
* THF-polyglutamate <=> THF-polyglutamate. ATP + THF-polyglutamate(n) + L-Glutamate <=> ADP + Orthophosphate + THF-polyglutamate(n+1) (R04241, EC 6.3.2.17). Catalysed by dihydrofolate synthase / folylpolyglutamate synthase: ADJ74_02525.

## Other genes on the map
* ADJ74_07550: 7,8-dihydro-6-hydroxymethylpterin-pyrophosphokinase [K00950; EC 2.7.6.3]

## Modules complete in this genome
* Adenine ribonucleotide biosynthesis, IMP => ADP,ATP (M00049)
* Pyrimidine ribonucleotide biosynthesis, UMP => UDP/UTP,CDP/CTP (M00052)
* C1-unit interconversion, prokaryotes (M00140)
* Coenzyme A biosynthesis, pantothenate => CoA (M00120)
* Cobalamin biosynthesis, cobyrinate a,c-diamide => cobalamin (M00122)
* Heme biosynthesis, archaea, siroheme => heme (M00847)
* Cobalamin biosynthesis, anaerobic, uroporphyrinogen III => sirohydrochlorin => cobyrinate a,c-diamide (M00924)
